Cardiolipin Biosynthesis CL(i-14:0/i-18:0/20:0/23:0) (SMP0464152)

Organism: Homo sapiens
Category: Metabolite Pathway / Metabolic

Description:
Cardiolipin (CL) is an important component of the inner mitochondrial membrane where it constitutes about 20% of the total lipid composition. It is essential for the optimal function of numerous enzymes that are involved in mitochondrial energy metabolism (Wikipedia). Cardiolipin biosynthesis occurs mainly in the mitochondria, but there also exists an alternative synthesis route for CDP-diacylglycerol that takes place in the endoplasmic reticulum. This second route may supplement this pathway. All membrane-localized enzymes are coloured dark green in the image. First, dihydroxyacetone phosphate (or glycerone phosphate) from glycolysis is used by the cytosolic enzyme glycerol-3-phosphate dehydrogenase [NAD(+)] to synthesize sn-glycerol 3-phosphate. Second, the mitochondrial outer membrane enzyme glycerol-3-phosphate acyltransferase esterifies an acyl-group to the sn-1 position of sn-glycerol 3-phosphate to form 1-acyl-sn-glycerol 3-phosphate (lysophosphatidic acid or LPA). Third, the enzyme 1-acyl-sn-glycerol-3-phosphate acyltransferase converts LPA into phosphatidic acid (PA or 1,2-diacyl-sn-glycerol 3-phosphate) by esterifying an acyl-group to the sn-2 position of the glycerol backbone. PA is then transferred to the inner mitochondrial membrane to continue cardiolipin synthesis. Fourth, magnesium-dependent phosphatidate cytidylyltransferase catalyzes the conversion of PA into CDP-diacylglycerol. Fifth, CDP-diacylglycerol--glycerol-3-phosphate 3-phosphatidyltransferase synthesizes phosphatidylglycerophosphate (PGP). Sixth, phosphatidylglycerophosphatase and protein-tyrosine phosphatase dephosphorylates PGP to form phosphatidylglycerol (PG). Last, cardiolipin synthase catalyzes the synthesis of cardiolipin by transferring a phosphatidyl group from a second CDP-diacylglycerol to PG. It requires a divalent metal cation cofactor.

References:
PMID 16678169, PMID 21173190, PMID 22409430, PMID 16460752, PMID 24549054, PMID 7772607, PMID 14702039, PMID 17974005